# Polymyxin Resistance (PW686145)

Organism: Fusobacterium gonidiaformans ATCC 25563
Category: Metabolic
Propagated by homology from PW002052

## Summary
UDP-glucuronic acid compound undergoes a NAD dependent reaction through a bifunctional polymyxin resistance protein to produce UDP-Beta-L-threo-pentapyranos-4-ulose. This compound then reacts with L-glutamic acid through a UDP-4-amino-4-deoxy-L-arabinose--oxoglutarate aminotransferase to produce an oxoglutaric acid and UDP-4-amino-4-deoxy-beta-L-arabinopyranose The latter compound interacts with a N10-formyl-tetrahydrofolate through a bifunctional polymyxin resistance protein ArnA, resulting in a tetrahydrofolate, a hydrogen ion and a UDP-4-deoxy-4-formamido-beta-L-arabinopyranose, which in turn reacts with a product of the methylerythritol phosphate and polysoprenoid biosynthesis pathway, di-trans,octa-cis-undecaprenyl phosphate to produce a 4-deoxy-4-formamido-alpha-L-arabinopyranosyl ditrans, octacis-undecaprenyl phosphate. The compound 4-deoxy-4-formamido-alpha-L-arabinopyranosyl ditrans, octacis-undecaprenyl phosphate hypothetically reacts with water and results in the release of a formic acid and 4-amino-4-deoxy-α-L-arabinopyranosyl ditrans,octacis-undecaprenyl phosphate which in turn reacts with a KDO2-lipid A through a 4-amino-4-deoxy-L-arabinose transferase resulting in the release of a di-trans,octa-cis-undecaprenyl phosphate and a L-Ara4N-modified KDO2-Lipid A